One subsystem of AGORA 1.03 Clostridium sordellii ATCC 9714, a genome-scale metabolic model of Clostridium sordellii ATCC 9714: 12 reactions and 19 genes.

1. Adenosylhomocysteinase
   S-Adenosyl-L-homocysteine + H2O <=> Adenosine + L-homocysteine  (cytosol)
   Genes: g.209151.CDS.4169

2. Methionine Synthase, EC 2.1.1.13
   5-Methyltetrahydrofolate + L-homocysteine => H+ + L-methionine + 5,6,7,8-Tetrahydrofolate  (cytosol)
   Genes: g.209151.CDS.3014

3. Methionine Adenosyltransferase, EC 2.5.1.6
   ATP + H2O + L-methionine => S-Adenosyl-L-methionine + phosphate + Diphosphate  (cytosol)
   Genes: g.209151.CDS.462 or g.209151.CDS.4590

4. methionine g lyase, EC 4.4.1.11
   H2O + L-methionine => 2-Oxobutanoate + Methanethiol + Ammonium  (cytosol)

5. S-adenosylhomocysteine nucleosidase reversible, EC 3.2.2.9
   S-Adenosyl-L-homocysteine + H2O <=> Adenine + S-Ribosyl-L-homocysteine  (cytosol)
   Genes: (g.209151.CDS.1631 or g.209151.CDS.2346 or g.209151.CDS.1274 or g.209151.CDS.2820) and (g.209151.CDS.1631 or g.209151.CDS.2346 or g.209151.CDS.1274 or g.209151.CDS.2820)

6. S-ribosylhomocysteine cleavage enzyme, EC 4.4.1.21
   S-Ribosyl-L-homocysteine => 4,5-dihydroxy-2,3-pentanedione + L-homocysteine  (cytosol)

7. 3-Mercaptolactate:NAD+ Oxidoreductase
   3-Mercaptolactate + NAD+ <=> H+ + 3-mercaptopyruvate + NADH  (cytosol)
   Genes: g.209151.CDS.5774 or g.209151.CDS.264 or g.209151.CDS.134

8. 3-Mercaptopyruvate Sulfurtransferase, EC 2.8.1.2
   hydrogen cyanide + 3-mercaptopyruvate => H+ + pyruvate + thiocyanate  (cytosol)
   Genes: g.209151.CDS.2487

9. Serine acetyltransferase (EC 2.3.1.30)
   Acetyl-CoA + L-serine => O-Acetyl-L-serine + CoA  (cytosol)
   Genes: g.209151.CDS.3068

10. cysteine synthase, EC 2.5.1.47, 2.5.1.65
   O-Acetyl-L-serine + Hydrogen sulfide => acetate + L-cysteine + H+  (cytosol)
   Genes: g.209151.CDS.3910 or g.209151.CDS.3727

11. cysteine synthase (Thiosulfate)
   O-Acetyl-L-serine + Reduced thioredoxin + thiosulfate(2-) <=> acetate + L-cysteine + H+ + Sulfite + Oxidized thioredoxin  (cytosol)
   Genes: g.209151.CDS.3727 or g.209151.CDS.3910

12. L-Serine Ammonia-Lyase Ec:4.3.1.17
   L-serine => Ammonium + pyruvate  (cytosol)
   Genes: (g.209151.CDS.3462 or g.209151.CDS.3696) and (g.209151.CDS.3853 or g.209151.CDS.2936)

Subsystem: Methionine and cysteine metabolism